Reactions with no subsystem in Saccharomyces cerevisiae S288C (part 66 of 103)
Subsystem of RBA model of TFA model of The Consensus Genome-Scale Metabolic Model of Yeast (SchubertP/DeleteriousGenes), a genome-scale metabolic model of Saccharomyces cerevisiae S288C. It holds 8844 reactions and 1384 genes.

- 2 macromolecule YKL106W (Q01802) [mitochondrion] + 188.568 fwd efficiency EHGLATm_enzyme [cytoplasm] → 0.902 compartment density for m [mitochondrion] + 0.902 compartment density for cell [cell]. EHGLATm_enzyme concentration (µmol), encoded by AAT1 [YKL106W].
- 0.026 Ala-tRNA(Ala) [cytoplasm] + 0.648 GTP [cytoplasm] + 1.296 H2O [cytoplasm] + 0.003 Cys-tRNA(Cys) [cytoplasm] + 0.009 Asp-tRNA(Asp) [cytoplasm] + 0.012 Glu-tRNA(Glu) [cytoplasm] + 0.014 Phe-tRNA(Phe) [cytoplasm] + 0.032 Gly-tRNA(Gly) [cytoplasm] + 0.005 His-tRNA(His) [cytoplasm] + 0.03 Ile-tRNA(Ile) [cytoplasm] + 0.024 Lys-tRNA(Lys) [cytoplasm] + 0.028 Leu-tRNA(Leu) [cytoplasm] + 0.009 Met-tRNA(Met) [cytoplasm] + 0.015 Asn-tRNA(Asn) [cytoplasm] + 0.011 Pro-tRNA(Pro) [cytoplasm] + 0.017 Gln-tRNA(Gln) [cytoplasm] + 0.01 Arg-tRNA(Arg) [cytoplasm] + 0.022 Ser-tRNA(Ser) [cytoplasm] + 0.018 Thr-tRNA(Thr) [cytoplasm] + 0.026 Val-tRNA(Val) [cytoplasm] + 0.002 Trp-tRNA(Trp) [cytoplasm] + 0.011 Tyr-tRNA(Tyr) [cytoplasm] + 0.648 ATP [cytoplasm] + 0.324 ATP [mitochondrion] + 0.324 H2O [mitochondrion] → 0.026 tRNA(Ala) [cytoplasm] + 0.648 GDP [cytoplasm] + 1.296 phosphate [cytoplasm] + 1.62 H+ [cytoplasm] + 0.003 tRNA(Cys) [cytoplasm] + 0.009 tRNA(Asp) [cytoplasm] + 0.012 tRNA(Glu) [cytoplasm] + 0.014 tRNA(Phe) [cytoplasm] + 0.032 tRNA(Gly) [cytoplasm] + 0.005 tRNA(His) [cytoplasm] + 0.03 tRNA(Ile) [cytoplasm] + 0.024 tRNA(Lys) [cytoplasm] + 0.028 tRNA(Leu) [cytoplasm] + 0.009 tRNA(Met) [cytoplasm] + 0.015 tRNA(Asn) [cytoplasm] + 0.011 tRNA(Pro) [cytoplasm] + 0.017 tRNA(Gln) [cytoplasm] + 0.01 tRNA(Arg) [cytoplasm] + 0.022 tRNA(Ser) [cytoplasm] + 0.018 tRNA(Thr) [cytoplasm] + 0.026 tRNA(Val) [cytoplasm] + 0.002 tRNA(Trp) [cytoplasm] + 0.011 tRNA(Tyr) [cytoplasm] + 0.324 capacity pm_translation [cytoplasm] + 0.648 ADP [cytoplasm] + 0.0162 capacity pm_folding [cytoplasm] + 0.0162 capacity pm_tom_translocation [cytoplasm] + 0.324 ADP [mitochondrion] + 0.324 phosphate [mitochondrion] + 0.324 H+ [mitochondrion] + 0.0162 capacity pm_tim22_translocation [cytoplasm] + macromolecule YKL120W (P32332) [mitochondrial membrane]. production reaction for YKL120W (µmol), no gene assigned.
- macromolecule YKL120W (P32332) [mitochondrial membrane] + 115.061 fwd efficiency 3C3HMPtm_enzyme [cytoplasm] + 127.845 rev efficiency 3C3HMPtm_enzyme [cytoplasm] → 0.324 compartment density for mm [mitochondrial membrane] + 0.324 compartment density for cell [cell]. 3C3HMPtm_enzyme concentration (µmol), encoded by OAC1 [YKL120W].
- macromolecule YKL120W (P32332) [mitochondrial membrane] + 127.845 fwd efficiency OAAt2m_enzyme [cytoplasm] → 0.324 compartment density for mm [mitochondrial membrane] + 0.324 compartment density for cell [cell]. OAAt2m_enzyme concentration (µmol), encoded by OAC1 [YKL120W].
- macromolecule YKL120W (P32332) [mitochondrial membrane] + 115.061 fwd efficiency MALSO4tm_enzyme [cytoplasm] + 127.845 rev efficiency MALSO4tm_enzyme [cytoplasm] → 0.324 compartment density for mm [mitochondrial membrane] + 0.324 compartment density for cell [cell]. MALSO4tm_enzyme concentration (µmol), encoded by OAC1 [YKL120W].
- macromolecule YKL120W (P32332) [mitochondrial membrane] + 127.845 fwd efficiency OAASO4tm_enzyme [cytoplasm] + 115.061 rev efficiency OAASO4tm_enzyme [cytoplasm] → 0.324 compartment density for mm [mitochondrial membrane] + 0.324 compartment density for cell [cell]. OAASO4tm_enzyme concentration (µmol), encoded by OAC1 [YKL120W].
- 0.041 Ala-tRNA(Ala) + 1.14 GTP + 1.71 H2O + 0.007 Cys-tRNA(Cys) + 0.034 Asp-tRNA(Asp) + 0.034 Glu-tRNA(Glu) + 0.032 Phe-tRNA(Phe) + 0.054 Gly-tRNA(Gly) + 0.01 His-tRNA(His) + 0.042 Ile-tRNA(Ile) + 0.044 Lys-tRNA(Lys) + 0.046 Leu-tRNA(Leu) + 0.005 Met-tRNA(Met) + 0.027 Asn-tRNA(Asn) + 0.03 Pro-tRNA(Pro) + 0.013 Gln-tRNA(Gln) + 0.023 Arg-tRNA(Arg) + 0.034 Ser-tRNA(Ser) + 0.031 Thr-tRNA(Thr) + 0.032 Val-tRNA(Val) + 0.007 Trp-tRNA(Trp) + 0.024 Tyr-tRNA(Tyr) + 0.001 Mg(2+) + 0.57 ATP → 0.041 tRNA(Ala) + 1.14 GDP + 1.71 phosphate + 2.28 H+ + 0.007 tRNA(Cys) + 0.034 tRNA(Asp) + 0.034 tRNA(Glu) + 0.032 tRNA(Phe) + 0.054 tRNA(Gly) + 0.01 tRNA(His) + 0.042 tRNA(Ile) + 0.044 tRNA(Lys) + 0.046 tRNA(Leu) + 0.005 tRNA(Met) + 0.027 tRNA(Asn) + 0.03 tRNA(Pro) + 0.013 tRNA(Gln) + 0.023 tRNA(Arg) + 0.034 tRNA(Ser) + 0.031 tRNA(Thr) + 0.032 tRNA(Val) + 0.007 tRNA(Trp) + 0.024 tRNA(Tyr) + 0.57 capacity pm_translation + 0.57 ADP + 0.0285 capacity pm_folding + macromolecule YKL127W (P33401) in the cytoplasm. production reaction for YKL127W (µmol), no gene assigned.
- macromolecule YKL127W (P33401) [cytoplasm] + 1270.34 fwd efficiency PGMT_iso1_enzyme [cytoplasm] + 964.199 rev efficiency PGMT_iso1_enzyme [cytoplasm] → 0.57 compartment density for c [cytoplasm] + 0.57 compartment density for cell [cell]. PGMT_iso1_enzyme concentration (µmol), encoded by PGM1 [YKL127W].
- macromolecule YKL127W (P33401) [cytoplasm] + 4.29872 fwd efficiency PPM_iso1_enzyme [cytoplasm] + 4.29872 rev efficiency PPM_iso1_enzyme [cytoplasm] → 0.57 compartment density for c [cytoplasm] + 0.57 compartment density for cell [cell]. PPM_iso1_enzyme concentration (µmol), encoded by PGM1 [YKL127W].
- 0.021 Ala-tRNA(Ala) + 0.86 GTP + 1.29 H2O + 0.014 Cys-tRNA(Cys) + 0.022 Asp-tRNA(Asp) + 0.024 Glu-tRNA(Glu) + 0.012 Phe-tRNA(Phe) + 0.022 Gly-tRNA(Gly) + 0.009 His-tRNA(His) + 0.036 Ile-tRNA(Ile) + 0.023 Lys-tRNA(Lys) + 0.054 Leu-tRNA(Leu) + 0.003 Met-tRNA(Met) + 0.024 Asn-tRNA(Asn) + 0.017 Pro-tRNA(Pro) + 0.018 Gln-tRNA(Gln) + 0.022 Arg-tRNA(Arg) + 0.035 Ser-tRNA(Ser) + 0.029 Thr-tRNA(Thr) + 0.028 Val-tRNA(Val) + 0.005 Trp-tRNA(Trp) + 0.012 Tyr-tRNA(Tyr) + 0.43 ATP → 0.021 tRNA(Ala) + 0.86 GDP + 1.29 phosphate + 1.72 H+ + 0.014 tRNA(Cys) + 0.022 tRNA(Asp) + 0.024 tRNA(Glu) + 0.012 tRNA(Phe) + 0.022 tRNA(Gly) + 0.009 tRNA(His) + 0.036 tRNA(Ile) + 0.023 tRNA(Lys) + 0.054 tRNA(Leu) + 0.003 tRNA(Met) + 0.024 tRNA(Asn) + 0.017 tRNA(Pro) + 0.018 tRNA(Gln) + 0.022 tRNA(Arg) + 0.035 tRNA(Ser) + 0.029 tRNA(Thr) + 0.028 tRNA(Val) + 0.005 tRNA(Trp) + 0.012 tRNA(Tyr) + 0.43 capacity pm_translation + 0.43 ADP + 0.0215 capacity pm_folding + macromolecule YKL132C (P36001) in the cytoplasm. production reaction for YKL132C (µmol), no gene assigned.
- macromolecule YKL132C (P36001) [cytoplasm] + 9.702 fwd efficiency THFGLUS_iso1_enzyme [cytoplasm] + 9.702 rev efficiency THFGLUS_iso1_enzyme [cytoplasm] → 0.43 compartment density for c [cytoplasm] + 0.43 compartment density for cell [cell]. THFGLUS_iso1_enzyme concentration (µmol), encoded by RMA1 [YKL132C].
- 0.004 Ala-tRNA(Ala) [cytoplasm] + 0.262 GTP [cytoplasm] + 0.524 H2O [cytoplasm] + 0.001 Cys-tRNA(Cys) [cytoplasm] + 0.004 Asp-tRNA(Asp) [cytoplasm] + 0.004 Glu-tRNA(Glu) [cytoplasm] + 0.006 Phe-tRNA(Phe) [cytoplasm] + 0.007 Gly-tRNA(Gly) [cytoplasm] + 0.003 His-tRNA(His) [cytoplasm] + 0.005 Ile-tRNA(Ile) [cytoplasm] + 0.022 Lys-tRNA(Lys) [cytoplasm] + 0.011 Leu-tRNA(Leu) [cytoplasm] + 0.004 Met-tRNA(Met) [cytoplasm] + 0.003 Asn-tRNA(Asn) [cytoplasm] + 0.008 Pro-tRNA(Pro) [cytoplasm] + 0.008 Gln-tRNA(Gln) [cytoplasm] + 0.01 Arg-tRNA(Arg) [cytoplasm] + 0.009 Ser-tRNA(Ser) [cytoplasm] + 0.007 Thr-tRNA(Thr) [cytoplasm] + 0.007 Val-tRNA(Val) [cytoplasm] + 0.004 Trp-tRNA(Trp) [cytoplasm] + 0.004 Tyr-tRNA(Tyr) [cytoplasm] + 0.262 ATP [cytoplasm] + 0.131 ATP [mitochondrion] + 0.131 H2O [mitochondrion] → 0.004 tRNA(Ala) [cytoplasm] + 0.262 GDP [cytoplasm] + 0.524 phosphate [cytoplasm] + 0.655 H+ [cytoplasm] + 0.001 tRNA(Cys) [cytoplasm] + 0.004 tRNA(Asp) [cytoplasm] + 0.004 tRNA(Glu) [cytoplasm] + 0.006 tRNA(Phe) [cytoplasm] + 0.007 tRNA(Gly) [cytoplasm] + 0.003 tRNA(His) [cytoplasm] + 0.005 tRNA(Ile) [cytoplasm] + 0.022 tRNA(Lys) [cytoplasm] + 0.011 tRNA(Leu) [cytoplasm] + 0.004 tRNA(Met) [cytoplasm] + 0.003 tRNA(Asn) [cytoplasm] + 0.008 tRNA(Pro) [cytoplasm] + 0.008 tRNA(Gln) [cytoplasm] + 0.01 tRNA(Arg) [cytoplasm] + 0.009 tRNA(Ser) [cytoplasm] + 0.007 tRNA(Thr) [cytoplasm] + 0.007 tRNA(Val) [cytoplasm] + 0.004 tRNA(Trp) [cytoplasm] + 0.004 tRNA(Tyr) [cytoplasm] + 0.131 capacity pm_translation [cytoplasm] + 0.262 ADP [cytoplasm] + 0.00655 capacity pm_folding [cytoplasm] + 0.00655 capacity pm_tom_translocation [cytoplasm] + 0.131 ADP [mitochondrion] + 0.131 phosphate [mitochondrion] + 0.131 H+ [mitochondrion] + 0.00655 capacity pm_tim23_translocation [cytoplasm] + macromolecule YKL138C (P14063) [mitochondrion]. production reaction for YKL138C (µmol), no gene assigned.
- 0.028 Ala-tRNA(Ala) [cytoplasm] + 1.096 GTP [cytoplasm] + 1.644 H2O [cytoplasm] + 0.006 Cys-tRNA(Cys) [cytoplasm] + 0.037 Asp-tRNA(Asp) [cytoplasm] + 0.026 Glu-tRNA(Glu) [cytoplasm] + 0.034 Phe-tRNA(Phe) [cytoplasm] + 0.015 Gly-tRNA(Gly) [cytoplasm] + 0.019 His-tRNA(His) [cytoplasm] + 0.048 Ile-tRNA(Ile) [cytoplasm] + 0.033 Lys-tRNA(Lys) [cytoplasm] + 0.055 Leu-tRNA(Leu) [cytoplasm] + 0.011 Met-tRNA(Met) [cytoplasm] + 0.037 Asn-tRNA(Asn) [cytoplasm] + 0.025 Pro-tRNA(Pro) [cytoplasm] + 0.016 Gln-tRNA(Gln) [cytoplasm] + 0.024 Arg-tRNA(Arg) [cytoplasm] + 0.049 Ser-tRNA(Ser) [cytoplasm] + 0.029 Thr-tRNA(Thr) [cytoplasm] + 0.032 Val-tRNA(Val) [cytoplasm] + 0.009 Trp-tRNA(Trp) [cytoplasm] + 0.015 Tyr-tRNA(Tyr) [cytoplasm] + 0.548 ATP [cytoplasm] → 0.028 tRNA(Ala) [cytoplasm] + 1.096 GDP [cytoplasm] + 1.644 phosphate [cytoplasm] + 2.192 H+ [cytoplasm] + 0.006 tRNA(Cys) [cytoplasm] + 0.037 tRNA(Asp) [cytoplasm] + 0.026 tRNA(Glu) [cytoplasm] + 0.034 tRNA(Phe) [cytoplasm] + 0.015 tRNA(Gly) [cytoplasm] + 0.019 tRNA(His) [cytoplasm] + 0.048 tRNA(Ile) [cytoplasm] + 0.033 tRNA(Lys) [cytoplasm] + 0.055 tRNA(Leu) [cytoplasm] + 0.011 tRNA(Met) [cytoplasm] + 0.037 tRNA(Asn) [cytoplasm] + 0.025 tRNA(Pro) [cytoplasm] + 0.016 tRNA(Gln) [cytoplasm] + 0.024 tRNA(Arg) [cytoplasm] + 0.049 tRNA(Ser) [cytoplasm] + 0.029 tRNA(Thr) [cytoplasm] + 0.032 tRNA(Val) [cytoplasm] + 0.009 tRNA(Trp) [cytoplasm] + 0.015 tRNA(Tyr) [cytoplasm] + 0.548 capacity pm_translation [cytoplasm] + 0.548 ADP [cytoplasm] + 0.0274 capacity pm_folding [cytoplasm] + macromolecule YKL140W (P34163) [lipid particle]. production reaction for YKL140W (µmol), no gene assigned.
- macromolecule YKL140W (P34163) [lipid particle] + 30.258 fwd efficiency r_3252_iso1_enzyme [cytoplasm] → 0.548 compartment density for lp [lipid particle] + 0.548 compartment density for cell [cell]. r_3252_iso1_enzyme concentration (µmol), encoded by TGL1 [YKL140W].
- macromolecule YKL140W (P34163) [lipid particle] + 30.258 fwd efficiency r_3253_iso1_enzyme [cytoplasm] → 0.548 compartment density for lp [lipid particle] + 0.548 compartment density for cell [cell]. r_3253_iso1_enzyme concentration (µmol), encoded by TGL1 [YKL140W].
- 0.018 Ala-tRNA(Ala) [cytoplasm] + 0.396 GTP [cytoplasm] + 0.792 H2O [cytoplasm] + 0.001 Asp-tRNA(Asp) [cytoplasm] + 0.006 Glu-tRNA(Glu) [cytoplasm] + 0.01 Phe-tRNA(Phe) [cytoplasm] + 0.014 Gly-tRNA(Gly) [cytoplasm] + 0.005 His-tRNA(His) [cytoplasm] + 0.012 Ile-tRNA(Ile) [cytoplasm] + 0.013 Lys-tRNA(Lys) [cytoplasm] + 0.033 Leu-tRNA(Leu) [cytoplasm] + 0.005 Met-tRNA(Met) [cytoplasm] + 0.007 Asn-tRNA(Asn) [cytoplasm] + 0.005 Pro-tRNA(Pro) [cytoplasm] + 0.005 Gln-tRNA(Gln) [cytoplasm] + 0.009 Arg-tRNA(Arg) [cytoplasm] + 0.019 Ser-tRNA(Ser) [cytoplasm] + 0.016 Thr-tRNA(Thr) [cytoplasm] + 0.007 Val-tRNA(Val) [cytoplasm] + 0.004 Trp-tRNA(Trp) [cytoplasm] + 0.009 Tyr-tRNA(Tyr) [cytoplasm] + 0.001 heme a [cytoplasm] + 0.396 ATP [cytoplasm] + 0.198 ATP [mitochondrion] + 0.198 H2O [mitochondrion] → 0.018 tRNA(Ala) [cytoplasm] + 0.396 GDP [cytoplasm] + 0.792 phosphate [cytoplasm] + 0.99 H+ [cytoplasm] + 0.001 tRNA(Asp) [cytoplasm] + 0.006 tRNA(Glu) [cytoplasm] + 0.01 tRNA(Phe) [cytoplasm] + 0.014 tRNA(Gly) [cytoplasm] + 0.005 tRNA(His) [cytoplasm] + 0.012 tRNA(Ile) [cytoplasm] + 0.013 tRNA(Lys) [cytoplasm] + 0.033 tRNA(Leu) [cytoplasm] + 0.005 tRNA(Met) [cytoplasm] + 0.007 tRNA(Asn) [cytoplasm] + 0.005 tRNA(Pro) [cytoplasm] + 0.005 tRNA(Gln) [cytoplasm] + 0.009 tRNA(Arg) [cytoplasm] + 0.019 tRNA(Ser) [cytoplasm] + 0.016 tRNA(Thr) [cytoplasm] + 0.007 tRNA(Val) [cytoplasm] + 0.004 tRNA(Trp) [cytoplasm] + 0.009 tRNA(Tyr) [cytoplasm] + 0.198 capacity pm_translation [cytoplasm] + 0.396 ADP [cytoplasm] + 0.0099 capacity pm_folding [cytoplasm] + 0.0099 capacity pm_tom_translocation [cytoplasm] + 0.198 ADP [mitochondrion] + 0.198 phosphate [mitochondrion] + 0.198 H+ [mitochondrion] + 0.0099 capacity pm_tim23_translocation [cytoplasm] + macromolecule YKL141W (P33421) [mitochondrion]. production reaction for YKL141W (µmol), no gene assigned.
- 0.009 Ala-tRNA(Ala) [cytoplasm] + 0.424 GTP [cytoplasm] + 0.636 H2O [cytoplasm] + 0.004 Cys-tRNA(Cys) [cytoplasm] + 0.011 Asp-tRNA(Asp) [cytoplasm] + 0.023 Glu-tRNA(Glu) [cytoplasm] + 0.012 Phe-tRNA(Phe) [cytoplasm] + 0.013 Gly-tRNA(Gly) [cytoplasm] + 0.002 His-tRNA(His) [cytoplasm] + 0.02 Ile-tRNA(Ile) [cytoplasm] + 0.014 Lys-tRNA(Lys) [cytoplasm] + 0.017 Leu-tRNA(Leu) [cytoplasm] + 0.004 Met-tRNA(Met) [cytoplasm] + 0.01 Asn-tRNA(Asn) [cytoplasm] + 0.013 Pro-tRNA(Pro) [cytoplasm] + 0.007 Gln-tRNA(Gln) [cytoplasm] + 0.008 Arg-tRNA(Arg) [cytoplasm] + 0.01 Ser-tRNA(Ser) [cytoplasm] + 0.011 Thr-tRNA(Thr) [cytoplasm] + 0.013 Val-tRNA(Val) [cytoplasm] + 0.005 Trp-tRNA(Trp) [cytoplasm] + 0.006 Tyr-tRNA(Tyr) [cytoplasm] + 0.212 ATP [cytoplasm] → 0.009 tRNA(Ala) [cytoplasm] + 0.424 GDP [cytoplasm] + 0.636 phosphate [cytoplasm] + 0.848 H+ [cytoplasm] + 0.004 tRNA(Cys) [cytoplasm] + 0.011 tRNA(Asp) [cytoplasm] + 0.023 tRNA(Glu) [cytoplasm] + 0.012 tRNA(Phe) [cytoplasm] + 0.013 tRNA(Gly) [cytoplasm] + 0.002 tRNA(His) [cytoplasm] + 0.02 tRNA(Ile) [cytoplasm] + 0.014 tRNA(Lys) [cytoplasm] + 0.017 tRNA(Leu) [cytoplasm] + 0.004 tRNA(Met) [cytoplasm] + 0.01 tRNA(Asn) [cytoplasm] + 0.013 tRNA(Pro) [cytoplasm] + 0.007 tRNA(Gln) [cytoplasm] + 0.008 tRNA(Arg) [cytoplasm] + 0.01 tRNA(Ser) [cytoplasm] + 0.011 tRNA(Thr) [cytoplasm] + 0.013 tRNA(Val) [cytoplasm] + 0.005 tRNA(Trp) [cytoplasm] + 0.006 tRNA(Tyr) [cytoplasm] + 0.212 capacity pm_translation [cytoplasm] + 0.212 ADP [cytoplasm] + 0.0106 capacity pm_folding [cytoplasm] + macromolecule YKL144C (P35718) [nucleus]. production reaction for YKL144C (µmol), no gene assigned.
- 0.054 Ala-tRNA(Ala) [cytoplasm] + 1.384 GTP [cytoplasm] + 2.076 H2O [cytoplasm] + 0.009 Cys-tRNA(Cys) [cytoplasm] + 0.019 Asp-tRNA(Asp) [cytoplasm] + 0.03 Glu-tRNA(Glu) [cytoplasm] + 0.037 Phe-tRNA(Phe) [cytoplasm] + 0.05 Gly-tRNA(Gly) [cytoplasm] + 0.018 His-tRNA(His) [cytoplasm] + 0.046 Ile-tRNA(Ile) [cytoplasm] + 0.031 Lys-tRNA(Lys) [cytoplasm] + 0.076 Leu-tRNA(Leu) [cytoplasm] + 0.011 Met-tRNA(Met) [cytoplasm] + 0.041 Asn-tRNA(Asn) [cytoplasm] + 0.036 Pro-tRNA(Pro) [cytoplasm] + 0.018 Gln-tRNA(Gln) [cytoplasm] + 0.025 Arg-tRNA(Arg) [cytoplasm] + 0.078 Ser-tRNA(Ser) [cytoplasm] + 0.039 Thr-tRNA(Thr) [cytoplasm] + 0.043 Val-tRNA(Val) [cytoplasm] + 0.008 Trp-tRNA(Trp) [cytoplasm] + 0.023 Tyr-tRNA(Tyr) [cytoplasm] + 0.692 ATP [cytoplasm] → 0.054 tRNA(Ala) [cytoplasm] + 1.384 GDP [cytoplasm] + 2.076 phosphate [cytoplasm] + 2.768 H+ [cytoplasm] + 0.009 tRNA(Cys) [cytoplasm] + 0.019 tRNA(Asp) [cytoplasm] + 0.03 tRNA(Glu) [cytoplasm] + 0.037 tRNA(Phe) [cytoplasm] + 0.05 tRNA(Gly) [cytoplasm] + 0.018 tRNA(His) [cytoplasm] + 0.046 tRNA(Ile) [cytoplasm] + 0.031 tRNA(Lys) [cytoplasm] + 0.076 tRNA(Leu) [cytoplasm] + 0.011 tRNA(Met) [cytoplasm] + 0.041 tRNA(Asn) [cytoplasm] + 0.036 tRNA(Pro) [cytoplasm] + 0.018 tRNA(Gln) [cytoplasm] + 0.025 tRNA(Arg) [cytoplasm] + 0.078 tRNA(Ser) [cytoplasm] + 0.039 tRNA(Thr) [cytoplasm] + 0.043 tRNA(Val) [cytoplasm] + 0.008 tRNA(Trp) [cytoplasm] + 0.023 tRNA(Tyr) [cytoplasm] + 0.692 capacity pm_translation [cytoplasm] + 0.692 ADP [cytoplasm] + 0.0346 capacity pm_folding [cytoplasm] + macromolecule YKL146W (P36062) [vacuole]. production reaction for YKL146W (µmol), no gene assigned.
- macromolecule YKL146W (P36062) [vacuole] + 45 fwd efficiency TYRt7_iso1_enzyme [cytoplasm] → 0.692 compartment density for v [vacuole] + 0.692 compartment density for cell [cell]. TYRt7_iso1_enzyme concentration (µmol), encoded by AVT3 [YKL146W].
- macromolecule YKL146W (P36062) [vacuole] + 45 fwd efficiency ILEt7_iso1_enzyme [cytoplasm] → 0.692 compartment density for v [vacuole] + 0.692 compartment density for cell [cell]. ILEt7_iso1_enzyme concentration (µmol), encoded by AVT3 [YKL146W].
- macromolecule YKL146W (P36062) [vacuole] + 45 fwd efficiency LEUt7_iso1_enzyme [cytoplasm] → 0.692 compartment density for v [vacuole] + 0.692 compartment density for cell [cell]. LEUt7_iso1_enzyme concentration (µmol), encoded by AVT3 [YKL146W].
- macromolecule YKL146W (P36062) [vacuole] + 45 fwd efficiency GLNt7_iso1_enzyme [cytoplasm] → 0.692 compartment density for v [vacuole] + 0.692 compartment density for cell [cell]. GLNt7_iso1_enzyme concentration (µmol), encoded by AVT3 [YKL146W].
- macromolecule YKL146W (P36062) [vacuole] + 45 fwd efficiency ASNt7_iso1_enzyme [cytoplasm] → 0.692 compartment density for v [vacuole] + 0.692 compartment density for cell [cell]. ASNt7_iso1_enzyme concentration (µmol), encoded by AVT3 [YKL146W].
- 0.061 Ala-tRNA(Ala) [cytoplasm] + 1.28 GTP [cytoplasm] + 2.56 H2O [cytoplasm] + 0.011 Cys-tRNA(Cys) [cytoplasm] + 0.036 Asp-tRNA(Asp) [cytoplasm] + 0.038 Glu-tRNA(Glu) [cytoplasm] + 0.019 Phe-tRNA(Phe) [cytoplasm] + 0.058 Gly-tRNA(Gly) [cytoplasm] + 0.026 His-tRNA(His) [cytoplasm] + 0.031 Ile-tRNA(Ile) [cytoplasm] + 0.034 Lys-tRNA(Lys) [cytoplasm] + 0.051 Leu-tRNA(Leu) [cytoplasm] + 0.015 Met-tRNA(Met) [cytoplasm] + 0.023 Asn-tRNA(Asn) [cytoplasm] + 0.023 Pro-tRNA(Pro) [cytoplasm] + 0.019 Gln-tRNA(Gln) [cytoplasm] + 0.039 Arg-tRNA(Arg) [cytoplasm] + 0.04 Ser-tRNA(Ser) [cytoplasm] + 0.048 Thr-tRNA(Thr) [cytoplasm] + 0.04 Val-tRNA(Val) [cytoplasm] + 0.007 Trp-tRNA(Trp) [cytoplasm] + 0.021 Tyr-tRNA(Tyr) [cytoplasm] + 0.001 FAD [cytoplasm] + 1.28 ATP [cytoplasm] + 0.64 ATP [mitochondrion] + 0.64 H2O [mitochondrion] → 0.061 tRNA(Ala) [cytoplasm] + 1.28 GDP [cytoplasm] + 2.56 phosphate [cytoplasm] + 3.2 H+ [cytoplasm] + 0.011 tRNA(Cys) [cytoplasm] + 0.036 tRNA(Asp) [cytoplasm] + 0.038 tRNA(Glu) [cytoplasm] + 0.019 tRNA(Phe) [cytoplasm] + 0.058 tRNA(Gly) [cytoplasm] + 0.026 tRNA(His) [cytoplasm] + 0.031 tRNA(Ile) [cytoplasm] + 0.034 tRNA(Lys) [cytoplasm] + 0.051 tRNA(Leu) [cytoplasm] + 0.015 tRNA(Met) [cytoplasm] + 0.023 tRNA(Asn) [cytoplasm] + 0.023 tRNA(Pro) [cytoplasm] + 0.019 tRNA(Gln) [cytoplasm] + 0.039 tRNA(Arg) [cytoplasm] + 0.04 tRNA(Ser) [cytoplasm] + 0.048 tRNA(Thr) [cytoplasm] + 0.04 tRNA(Val) [cytoplasm] + 0.007 tRNA(Trp) [cytoplasm] + 0.021 tRNA(Tyr) [cytoplasm] + 0.64 capacity pm_translation [cytoplasm] + 1.28 ADP [cytoplasm] + 0.032 capacity pm_folding [cytoplasm] + 0.032 capacity pm_tom_translocation [cytoplasm] + 0.64 ADP [mitochondrion] + 0.64 phosphate [mitochondrion] + 0.64 H+ [mitochondrion] + 0.032 capacity pm_tim23_translocation [cytoplasm] + macromolecule YKL148C (Q00711) [mitochondrion]. production reaction for YKL148C (µmol), no gene assigned.
- 0.015 Ala-tRNA(Ala) [cytoplasm] + 0.604 GTP [cytoplasm] + 1.208 H2O [cytoplasm] + 0.001 Cys-tRNA(Cys) [cytoplasm] + 0.02 Asp-tRNA(Asp) [cytoplasm] + 0.015 Glu-tRNA(Glu) [cytoplasm] + 0.023 Phe-tRNA(Phe) [cytoplasm] + 0.02 Gly-tRNA(Gly) [cytoplasm] + 0.01 His-tRNA(His) [cytoplasm] + 0.015 Ile-tRNA(Ile) [cytoplasm] + 0.031 Lys-tRNA(Lys) [cytoplasm] + 0.026 Leu-tRNA(Leu) [cytoplasm] + 0.005 Met-tRNA(Met) [cytoplasm] + 0.016 Asn-tRNA(Asn) [cytoplasm] + 0.019 Pro-tRNA(Pro) [cytoplasm] + 0.012 Gln-tRNA(Gln) [cytoplasm] + 0.007 Arg-tRNA(Arg) [cytoplasm] + 0.022 Ser-tRNA(Ser) [cytoplasm] + 0.015 Thr-tRNA(Thr) [cytoplasm] + 0.018 Val-tRNA(Val) [cytoplasm] + 0.003 Trp-tRNA(Trp) [cytoplasm] + 0.009 Tyr-tRNA(Tyr) [cytoplasm] + 0.001 FAD [cytoplasm] + 0.604 ATP [cytoplasm] + 0.302 ATP [mitochondrion] + 0.302 H2O [mitochondrion] → 0.015 tRNA(Ala) [cytoplasm] + 0.604 GDP [cytoplasm] + 1.208 phosphate [cytoplasm] + 1.51 H+ [cytoplasm] + 0.001 tRNA(Cys) [cytoplasm] + 0.02 tRNA(Asp) [cytoplasm] + 0.015 tRNA(Glu) [cytoplasm] + 0.023 tRNA(Phe) [cytoplasm] + 0.02 tRNA(Gly) [cytoplasm] + 0.01 tRNA(His) [cytoplasm] + 0.015 tRNA(Ile) [cytoplasm] + 0.031 tRNA(Lys) [cytoplasm] + 0.026 tRNA(Leu) [cytoplasm] + 0.005 tRNA(Met) [cytoplasm] + 0.016 tRNA(Asn) [cytoplasm] + 0.019 tRNA(Pro) [cytoplasm] + 0.012 tRNA(Gln) [cytoplasm] + 0.007 tRNA(Arg) [cytoplasm] + 0.022 tRNA(Ser) [cytoplasm] + 0.015 tRNA(Thr) [cytoplasm] + 0.018 tRNA(Val) [cytoplasm] + 0.003 tRNA(Trp) [cytoplasm] + 0.009 tRNA(Tyr) [cytoplasm] + 0.302 capacity pm_translation [cytoplasm] + 0.604 ADP [cytoplasm] + 0.0151 capacity pm_folding [cytoplasm] + 0.0151 capacity pm_tom_translocation [cytoplasm] + 0.302 ADP [mitochondrion] + 0.302 phosphate [mitochondrion] + 0.302 H+ [mitochondrion] + 0.0151 capacity pm_tim23_translocation [cytoplasm] + macromolecule YKL150W (P36060) [mitochondrion]. production reaction for YKL150W (µmol), no gene assigned.
- macromolecule YKL150W (P36060) [mitochondrion] + 62.244 fwd efficiency FCYTOB5OXR_m_iso2_enzyme [cytoplasm] + 62.244 rev efficiency FCYTOB5OXR_m_iso2_enzyme [cytoplasm] → 0.302 compartment density for m [mitochondrion] + 0.302 compartment density for cell [cell]. FCYTOB5OXR_m_iso2_enzyme concentration (µmol), encoded by MCR1 [YKL150W].
- 0.024 Ala-tRNA(Ala) + 0.494 GTP + 0.741 H2O + 0.016 Asp-tRNA(Asp) + 0.017 Glu-tRNA(Glu) + 0.006 Phe-tRNA(Phe) + 0.015 Gly-tRNA(Gly) + 0.004 His-tRNA(His) + 0.011 Ile-tRNA(Ile) + 0.024 Lys-tRNA(Lys) + 0.028 Leu-tRNA(Leu) + 0.002 Met-tRNA(Met) + 0.011 Asn-tRNA(Asn) + 0.016 Pro-tRNA(Pro) + 0.008 Gln-tRNA(Gln) + 0.012 Arg-tRNA(Arg) + 0.015 Ser-tRNA(Ser) + 0.008 Thr-tRNA(Thr) + 0.016 Val-tRNA(Val) + 0.005 Trp-tRNA(Trp) + 0.009 Tyr-tRNA(Tyr) + 0.247 ATP → 0.024 tRNA(Ala) + 0.494 GDP + 0.741 phosphate + 0.988 H+ + 0.016 tRNA(Asp) + 0.017 tRNA(Glu) + 0.006 tRNA(Phe) + 0.015 tRNA(Gly) + 0.004 tRNA(His) + 0.011 tRNA(Ile) + 0.024 tRNA(Lys) + 0.028 tRNA(Leu) + 0.002 tRNA(Met) + 0.011 tRNA(Asn) + 0.016 tRNA(Pro) + 0.008 tRNA(Gln) + 0.012 tRNA(Arg) + 0.015 tRNA(Ser) + 0.008 tRNA(Thr) + 0.016 tRNA(Val) + 0.005 tRNA(Trp) + 0.009 tRNA(Tyr) + 0.247 capacity pm_translation + 0.247 ADP + 0.01235 capacity pm_folding + macromolecule YKL152C (P00950) in the cytoplasm. production reaction for YKL152C (µmol), no gene assigned.
- 4 macromolecule YKL152C (P00950) [cytoplasm] + 656.427 fwd efficiency PGM_iso1_enzyme [cytoplasm] + 2953.92 rev efficiency PGM_iso1_enzyme [cytoplasm] → 0.988 compartment density for c [cytoplasm] + 0.988 compartment density for cell [cell]. PGM_iso1_enzyme concentration (µmol), encoded by GPM1 [YKL152C].
- 4 macromolecule YKL152C (P00950) [cytoplasm] + 516.096 fwd efficiency DPGM_enzyme [cytoplasm] + 516.096 rev efficiency DPGM_enzyme [cytoplasm] → 0.988 compartment density for c [cytoplasm] + 0.988 compartment density for cell [cell]. DPGM_enzyme concentration (µmol), encoded by GPM1 [YKL152C].
- 0.006 Ala-tRNA(Ala) + 0.164 GTP + 0.246 H2O + 0.005 Cys-tRNA(Cys) + 0.002 Asp-tRNA(Asp) + 0.003 Glu-tRNA(Glu) + 0.003 Phe-tRNA(Phe) + 0.005 Gly-tRNA(Gly) + 0.003 His-tRNA(His) + 0.002 Ile-tRNA(Ile) + 0.007 Lys-tRNA(Lys) + 0.009 Leu-tRNA(Leu) + 0.001 Met-tRNA(Met) + 0.001 Asn-tRNA(Asn) + 0.004 Pro-tRNA(Pro) + 0.003 Gln-tRNA(Gln) + 0.004 Arg-tRNA(Arg) + 0.007 Ser-tRNA(Ser) + 0.01 Thr-tRNA(Thr) + 0.006 Val-tRNA(Val) + 0.001 Tyr-tRNA(Tyr) + 0.001 Zn(2+) + 0.082 ATP → 0.006 tRNA(Ala) + 0.164 GDP + 0.246 phosphate + 0.328 H+ + 0.005 tRNA(Cys) + 0.002 tRNA(Asp) + 0.003 tRNA(Glu) + 0.003 tRNA(Phe) + 0.005 tRNA(Gly) + 0.003 tRNA(His) + 0.002 tRNA(Ile) + 0.007 tRNA(Lys) + 0.009 tRNA(Leu) + 0.001 tRNA(Met) + 0.001 tRNA(Asn) + 0.004 tRNA(Pro) + 0.003 tRNA(Gln) + 0.004 tRNA(Arg) + 0.007 tRNA(Ser) + 0.01 tRNA(Thr) + 0.006 tRNA(Val) + 0.001 tRNA(Tyr) + 0.082 capacity pm_translation + 0.082 ADP + 0.0041 capacity pm_folding + macromolecule YKL156W (P35997) in the cytoplasm. production reaction for YKL156W (µmol), no gene assigned.
- 0.043 Ala-tRNA(Ala) [cytoplasm] + 1.838 GTP [cytoplasm] + 2.757 H2O [cytoplasm] + 0.005 Cys-tRNA(Cys) [cytoplasm] + 0.043 Asp-tRNA(Asp) [cytoplasm] + 0.039 Glu-tRNA(Glu) [cytoplasm] + 0.077 Phe-tRNA(Phe) [cytoplasm] + 0.046 Gly-tRNA(Gly) [cytoplasm] + 0.026 His-tRNA(His) [cytoplasm] + 0.088 Ile-tRNA(Ile) [cytoplasm] + 0.042 Lys-tRNA(Lys) [cytoplasm] + 0.108 Leu-tRNA(Leu) [cytoplasm] + 0.019 Met-tRNA(Met) [cytoplasm] + 0.043 Asn-tRNA(Asn) [cytoplasm] + 0.034 Pro-tRNA(Pro) [cytoplasm] + 0.026 Gln-tRNA(Gln) [cytoplasm] + 0.03 Arg-tRNA(Arg) [cytoplasm] + 0.078 Ser-tRNA(Ser) [cytoplasm] + 0.056 Thr-tRNA(Thr) [cytoplasm] + 0.054 Val-tRNA(Val) [cytoplasm] + 0.017 Trp-tRNA(Trp) [cytoplasm] + 0.045 Tyr-tRNA(Tyr) [cytoplasm] + 0.919 ATP [cytoplasm] → 0.043 tRNA(Ala) [cytoplasm] + 1.838 GDP [cytoplasm] + 2.757 phosphate [cytoplasm] + 3.676 H+ [cytoplasm] + 0.005 tRNA(Cys) [cytoplasm] + 0.043 tRNA(Asp) [cytoplasm] + 0.039 tRNA(Glu) [cytoplasm] + 0.077 tRNA(Phe) [cytoplasm] + 0.046 tRNA(Gly) [cytoplasm] + 0.026 tRNA(His) [cytoplasm] + 0.088 tRNA(Ile) [cytoplasm] + 0.042 tRNA(Lys) [cytoplasm] + 0.108 tRNA(Leu) [cytoplasm] + 0.019 tRNA(Met) [cytoplasm] + 0.043 tRNA(Asn) [cytoplasm] + 0.034 tRNA(Pro) [cytoplasm] + 0.026 tRNA(Gln) [cytoplasm] + 0.03 tRNA(Arg) [cytoplasm] + 0.078 tRNA(Ser) [cytoplasm] + 0.056 tRNA(Thr) [cytoplasm] + 0.054 tRNA(Val) [cytoplasm] + 0.017 tRNA(Trp) [cytoplasm] + 0.045 tRNA(Tyr) [cytoplasm] + 0.919 capacity pm_translation [cytoplasm] + 0.919 ADP [cytoplasm] + 0.04595 capacity pm_folding [cytoplasm] + macromolecule YKL165C (P36051) [endoplasmic reticulum]. production reaction for YKL165C (µmol), no gene assigned.
- macromolecule YKL165C (P36051) [endoplasmic reticulum] + 1.66033 fwd efficiency r_0520_enzyme [cytoplasm] → 0.919 compartment density for er [endoplasmic reticulum] + 0.919 compartment density for cell [cell]. r_0520_enzyme concentration (µmol), encoded by MCD4 [YKL165C].
- 0.003 Ala-tRNA(Ala) [cytoplasm] + 0.274 GTP [cytoplasm] + 0.548 H2O [cytoplasm] + 0.001 Cys-tRNA(Cys) [cytoplasm] + 0.007 Asp-tRNA(Asp) [cytoplasm] + 0.009 Glu-tRNA(Glu) [cytoplasm] + 0.005 Phe-tRNA(Phe) [cytoplasm] + 0.005 Gly-tRNA(Gly) [cytoplasm] + 0.006 His-tRNA(His) [cytoplasm] + 0.012 Ile-tRNA(Ile) [cytoplasm] + 0.014 Lys-tRNA(Lys) [cytoplasm] + 0.013 Leu-tRNA(Leu) [cytoplasm] + 0.006 Met-tRNA(Met) [cytoplasm] + 0.008 Asn-tRNA(Asn) [cytoplasm] + 0.008 Pro-tRNA(Pro) [cytoplasm] + 0.007 Gln-tRNA(Gln) [cytoplasm] + 0.007 Arg-tRNA(Arg) [cytoplasm] + 0.007 Ser-tRNA(Ser) [cytoplasm] + 0.006 Thr-tRNA(Thr) [cytoplasm] + 0.009 Val-tRNA(Val) [cytoplasm] + 0.001 Trp-tRNA(Trp) [cytoplasm] + 0.003 Tyr-tRNA(Tyr) [cytoplasm] + 0.274 ATP [cytoplasm] + 0.137 ATP [mitochondrion] + 0.137 H2O [mitochondrion] → 0.003 tRNA(Ala) [cytoplasm] + 0.274 GDP [cytoplasm] + 0.548 phosphate [cytoplasm] + 0.685 H+ [cytoplasm] + 0.001 tRNA(Cys) [cytoplasm] + 0.007 tRNA(Asp) [cytoplasm] + 0.009 tRNA(Glu) [cytoplasm] + 0.005 tRNA(Phe) [cytoplasm] + 0.005 tRNA(Gly) [cytoplasm] + 0.006 tRNA(His) [cytoplasm] + 0.012 tRNA(Ile) [cytoplasm] + 0.014 tRNA(Lys) [cytoplasm] + 0.013 tRNA(Leu) [cytoplasm] + 0.006 tRNA(Met) [cytoplasm] + 0.008 tRNA(Asn) [cytoplasm] + 0.008 tRNA(Pro) [cytoplasm] + 0.007 tRNA(Gln) [cytoplasm] + 0.007 tRNA(Arg) [cytoplasm] + 0.007 tRNA(Ser) [cytoplasm] + 0.006 tRNA(Thr) [cytoplasm] + 0.009 tRNA(Val) [cytoplasm] + 0.001 tRNA(Trp) [cytoplasm] + 0.003 tRNA(Tyr) [cytoplasm] + 0.137 capacity pm_translation [cytoplasm] + 0.274 ADP [cytoplasm] + 0.00685 capacity pm_folding [cytoplasm] + 0.00685 capacity pm_tom_translocation [cytoplasm] + 0.137 ADP [mitochondrion] + 0.137 phosphate [mitochondrion] + 0.137 H+ [mitochondrion] + 0.00685 capacity pm_tim23_translocation [cytoplasm] + macromolecule YKL167C (P32388) [mitochondrion]. production reaction for YKL167C (µmol), no gene assigned.
- 0.01 Ala-tRNA(Ala) [cytoplasm] + 0.276 GTP [cytoplasm] + 0.552 H2O [cytoplasm] + 0.007 Cys-tRNA(Cys) [cytoplasm] + 0.008 Asp-tRNA(Asp) [cytoplasm] + 0.002 Glu-tRNA(Glu) [cytoplasm] + 0.002 Phe-tRNA(Phe) [cytoplasm] + 0.011 Gly-tRNA(Gly) [cytoplasm] + 0.001 His-tRNA(His) [cytoplasm] + 0.014 Ile-tRNA(Ile) [cytoplasm] + 0.015 Lys-tRNA(Lys) [cytoplasm] + 0.007 Leu-tRNA(Leu) [cytoplasm] + 0.004 Met-tRNA(Met) [cytoplasm] + 0.009 Asn-tRNA(Asn) [cytoplasm] + 0.004 Pro-tRNA(Pro) [cytoplasm] + 0.004 Gln-tRNA(Gln) [cytoplasm] + 0.009 Arg-tRNA(Arg) [cytoplasm] + 0.008 Ser-tRNA(Ser) [cytoplasm] + 0.009 Thr-tRNA(Thr) [cytoplasm] + 0.013 Val-tRNA(Val) [cytoplasm] + 0.001 Tyr-tRNA(Tyr) [cytoplasm] + 0.276 ATP [cytoplasm] + 0.138 ATP [mitochondrion] + 0.138 H2O [mitochondrion] → 0.01 tRNA(Ala) [cytoplasm] + 0.276 GDP [cytoplasm] + 0.552 phosphate [cytoplasm] + 0.69 H+ [cytoplasm] + 0.007 tRNA(Cys) [cytoplasm] + 0.008 tRNA(Asp) [cytoplasm] + 0.002 tRNA(Glu) [cytoplasm] + 0.002 tRNA(Phe) [cytoplasm] + 0.011 tRNA(Gly) [cytoplasm] + 0.001 tRNA(His) [cytoplasm] + 0.014 tRNA(Ile) [cytoplasm] + 0.015 tRNA(Lys) [cytoplasm] + 0.007 tRNA(Leu) [cytoplasm] + 0.004 tRNA(Met) [cytoplasm] + 0.009 tRNA(Asn) [cytoplasm] + 0.004 tRNA(Pro) [cytoplasm] + 0.004 tRNA(Gln) [cytoplasm] + 0.009 tRNA(Arg) [cytoplasm] + 0.008 tRNA(Ser) [cytoplasm] + 0.009 tRNA(Thr) [cytoplasm] + 0.013 tRNA(Val) [cytoplasm] + 0.001 tRNA(Tyr) [cytoplasm] + 0.138 capacity pm_translation [cytoplasm] + 0.276 ADP [cytoplasm] + 0.0069 capacity pm_folding [cytoplasm] + 0.0069 capacity pm_tom_translocation [cytoplasm] + 0.138 ADP [mitochondrion] + 0.138 phosphate [mitochondrion] + 0.138 H+ [mitochondrion] + 0.0069 capacity pm_tim23_translocation [cytoplasm] + macromolecule YKL170W (P35996) [mitochondrion]. production reaction for YKL170W (µmol), no gene assigned.
- 0.033 Ala-tRNA(Ala) [cytoplasm] + 1.236 GTP [cytoplasm] + 4.326 H2O [cytoplasm] + 0.008 Cys-tRNA(Cys) [cytoplasm] + 0.027 Asp-tRNA(Asp) [cytoplasm] + 0.032 Glu-tRNA(Glu) [cytoplasm] + 0.044 Phe-tRNA(Phe) [cytoplasm] + 0.034 Gly-tRNA(Gly) [cytoplasm] + 0.013 His-tRNA(His) [cytoplasm] + 0.055 Ile-tRNA(Ile) [cytoplasm] + 0.026 Lys-tRNA(Lys) [cytoplasm] + 0.078 Leu-tRNA(Leu) [cytoplasm] + 0.017 Met-tRNA(Met) [cytoplasm] + 0.032 Asn-tRNA(Asn) [cytoplasm] + 0.024 Pro-tRNA(Pro) [cytoplasm] + 0.01 Gln-tRNA(Gln) [cytoplasm] + 0.015 Arg-tRNA(Arg) [cytoplasm] + 0.054 Ser-tRNA(Ser) [cytoplasm] + 0.034 Thr-tRNA(Thr) [cytoplasm] + 0.052 Val-tRNA(Val) [cytoplasm] + 0.009 Trp-tRNA(Trp) [cytoplasm] + 0.021 Tyr-tRNA(Tyr) [cytoplasm] + 3.09 ATP [cytoplasm] + 0.001 GPI anchored protein (1 short and 1 long chain FAs) [endoplasmic reticulum] + 0.002 protein N-glycosylated [cell envelope] → 0.033 tRNA(Ala) [cytoplasm] + 1.236 GDP [cytoplasm] + 4.326 phosphate [cytoplasm] + 4.944 H+ [cytoplasm] + 0.008 tRNA(Cys) [cytoplasm] + 0.027 tRNA(Asp) [cytoplasm] + 0.032 tRNA(Glu) [cytoplasm] + 0.044 tRNA(Phe) [cytoplasm] + 0.034 tRNA(Gly) [cytoplasm] + 0.013 tRNA(His) [cytoplasm] + 0.055 tRNA(Ile) [cytoplasm] + 0.026 tRNA(Lys) [cytoplasm] + 0.078 tRNA(Leu) [cytoplasm] + 0.017 tRNA(Met) [cytoplasm] + 0.032 tRNA(Asn) [cytoplasm] + 0.024 tRNA(Pro) [cytoplasm] + 0.01 tRNA(Gln) [cytoplasm] + 0.015 tRNA(Arg) [cytoplasm] + 0.054 tRNA(Ser) [cytoplasm] + 0.034 tRNA(Thr) [cytoplasm] + 0.052 tRNA(Val) [cytoplasm] + 0.009 tRNA(Trp) [cytoplasm] + 0.021 tRNA(Tyr) [cytoplasm] + 0.618 capacity pm_translation [cytoplasm] + 3.09 ADP [cytoplasm] + 0.0309 capacity pm_folding [cytoplasm] + 0.003 protein [endoplasmic reticulum] + 0.618 capacity pm_secretion [cytoplasm] + macromolecule YKL174C (P36029) [cell envelope]. production reaction for YKL174C (µmol), no gene assigned.
- macromolecule YKL174C (P36029) [cell envelope] + 45 fwd efficiency PTRCtex2_enzyme [cytoplasm] → 0.618 compartment density for ce [cell envelope] + 0.618 compartment density for cell [cell]. PTRCtex2_enzyme concentration (µmol), encoded by TPO5 [YKL174C].
- macromolecule YKL174C (P36029) [cell envelope] + 45 fwd efficiency SPMDtex2_enzyme [cytoplasm] → 0.618 compartment density for ce [cell envelope] + 0.618 compartment density for cell [cell]. SPMDtex2_enzyme concentration (µmol), encoded by TPO5 [YKL174C].
- 0.028 Ala-tRNA(Ala) + 0.368 GTP + 0.552 H2O + 0.002 Asp-tRNA(Asp) + 0.011 Glu-tRNA(Glu) + 0.005 Phe-tRNA(Phe) + 0.01 Gly-tRNA(Gly) + 0.004 His-tRNA(His) + 0.008 Ile-tRNA(Ile) + 0.017 Lys-tRNA(Lys) + 0.01 Leu-tRNA(Leu) + 0.001 Met-tRNA(Met) + 0.008 Asn-tRNA(Asn) + 0.005 Pro-tRNA(Pro) + 0.012 Gln-tRNA(Gln) + 0.019 Arg-tRNA(Arg) + 0.013 Ser-tRNA(Ser) + 0.011 Thr-tRNA(Thr) + 0.012 Val-tRNA(Val) + 0.002 Trp-tRNA(Trp) + 0.006 Tyr-tRNA(Tyr) + 0.184 ATP → 0.028 tRNA(Ala) + 0.368 GDP + 0.552 phosphate + 0.736 H+ + 0.002 tRNA(Asp) + 0.011 tRNA(Glu) + 0.005 tRNA(Phe) + 0.01 tRNA(Gly) + 0.004 tRNA(His) + 0.008 tRNA(Ile) + 0.017 tRNA(Lys) + 0.01 tRNA(Leu) + 0.001 tRNA(Met) + 0.008 tRNA(Asn) + 0.005 tRNA(Pro) + 0.012 tRNA(Gln) + 0.019 tRNA(Arg) + 0.013 tRNA(Ser) + 0.011 tRNA(Thr) + 0.012 tRNA(Val) + 0.002 tRNA(Trp) + 0.006 tRNA(Tyr) + 0.184 capacity pm_translation + 0.184 ADP + 0.0092 capacity pm_folding + macromolecule YKL180W (P05740) in the cytoplasm. production reaction for YKL180W (µmol), no gene assigned.
- 0.03 Ala-tRNA(Ala) + 0.854 GTP + 1.281 H2O + 0.008 Cys-tRNA(Cys) + 0.035 Asp-tRNA(Asp) + 0.027 Glu-tRNA(Glu) + 0.01 Phe-tRNA(Phe) + 0.032 Gly-tRNA(Gly) + 0.012 His-tRNA(His) + 0.037 Ile-tRNA(Ile) + 0.023 Lys-tRNA(Lys) + 0.035 Leu-tRNA(Leu) + 0.011 Met-tRNA(Met) + 0.018 Asn-tRNA(Asn) + 0.015 Pro-tRNA(Pro) + 0.015 Gln-tRNA(Gln) + 0.026 Arg-tRNA(Arg) + 0.033 Ser-tRNA(Ser) + 0.017 Thr-tRNA(Thr) + 0.032 Val-tRNA(Val) + 0.001 Trp-tRNA(Trp) + 0.01 Tyr-tRNA(Tyr) + 0.427 ATP → 0.03 tRNA(Ala) + 0.854 GDP + 1.281 phosphate + 1.708 H+ + 0.008 tRNA(Cys) + 0.035 tRNA(Asp) + 0.027 tRNA(Glu) + 0.01 tRNA(Phe) + 0.032 tRNA(Gly) + 0.012 tRNA(His) + 0.037 tRNA(Ile) + 0.023 tRNA(Lys) + 0.035 tRNA(Leu) + 0.011 tRNA(Met) + 0.018 tRNA(Asn) + 0.015 tRNA(Pro) + 0.015 tRNA(Gln) + 0.026 tRNA(Arg) + 0.033 tRNA(Ser) + 0.017 tRNA(Thr) + 0.032 tRNA(Val) + 0.001 tRNA(Trp) + 0.01 tRNA(Tyr) + 0.427 capacity pm_translation + 0.427 ADP + 0.02135 capacity pm_folding + macromolecule YKL181W (P32895) in the cytoplasm. production reaction for YKL181W (µmol), no gene assigned.
- 0.128 Ala-tRNA(Ala) + 4.102 GTP + 6.153 H2O + 0.015 Cys-tRNA(Cys) + 0.114 Asp-tRNA(Asp) + 0.136 Glu-tRNA(Glu) + 0.112 Phe-tRNA(Phe) + 0.134 Gly-tRNA(Gly) + 0.039 His-tRNA(His) + 0.136 Ile-tRNA(Ile) + 0.139 Lys-tRNA(Lys) + 0.179 Leu-tRNA(Leu) + 0.042 Met-tRNA(Met) + 0.098 Asn-tRNA(Asn) + 0.109 Pro-tRNA(Pro) + 0.072 Gln-tRNA(Gln) + 0.073 Arg-tRNA(Arg) + 0.147 Ser-tRNA(Ser) + 0.131 Thr-tRNA(Thr) + 0.162 Val-tRNA(Val) + 0.023 Trp-tRNA(Trp) + 0.062 Tyr-tRNA(Tyr) + 2.051 ATP → 0.128 tRNA(Ala) + 4.102 GDP + 6.153 phosphate + 8.204 H+ + 0.015 tRNA(Cys) + 0.114 tRNA(Asp) + 0.136 tRNA(Glu) + 0.112 tRNA(Phe) + 0.134 tRNA(Gly) + 0.039 tRNA(His) + 0.136 tRNA(Ile) + 0.139 tRNA(Lys) + 0.179 tRNA(Leu) + 0.042 tRNA(Met) + 0.098 tRNA(Asn) + 0.109 tRNA(Pro) + 0.072 tRNA(Gln) + 0.073 tRNA(Arg) + 0.147 tRNA(Ser) + 0.131 tRNA(Thr) + 0.162 tRNA(Val) + 0.023 tRNA(Trp) + 0.062 tRNA(Tyr) + 2.051 capacity pm_translation + 2.051 ADP + 0.10255 capacity pm_folding + macromolecule YKL182W (P07149) in the cytoplasm. production reaction for YKL182W (µmol), no gene assigned.
- 6 macromolecule YKL182W (P07149) [cytoplasm] + 6 macromolecule YPL231W (P19097) [cytoplasm] + 47.3254 fwd efficiency r_2141_enzyme [cytoplasm] → 23.628 compartment density for c [cytoplasm] + 23.628 compartment density for cell [cell]. r_2141_enzyme concentration (µmol), encoded by FAS1 [YKL182W] and FAS2 [YPL231W].
- 6 macromolecule YKL182W (P07149) [cytoplasm] + 6 macromolecule YPL231W (P19097) [cytoplasm] + 47.3254 fwd efficiency r_2140_enzyme [cytoplasm] → 23.628 compartment density for c [cytoplasm] + 23.628 compartment density for cell [cell]. r_2140_enzyme concentration (µmol), encoded by FAS1 [YKL182W] and FAS2 [YPL231W].
- 0.035 Ala-tRNA(Ala) + 0.932 GTP + 1.398 H2O + 0.011 Cys-tRNA(Cys) + 0.03 Asp-tRNA(Asp) + 0.032 Glu-tRNA(Glu) + 0.026 Phe-tRNA(Phe) + 0.025 Gly-tRNA(Gly) + 0.012 His-tRNA(His) + 0.024 Ile-tRNA(Ile) + 0.031 Lys-tRNA(Lys) + 0.046 Leu-tRNA(Leu) + 0.007 Met-tRNA(Met) + 0.026 Asn-tRNA(Asn) + 0.018 Pro-tRNA(Pro) + 0.012 Gln-tRNA(Gln) + 0.016 Arg-tRNA(Arg) + 0.033 Ser-tRNA(Ser) + 0.027 Thr-tRNA(Thr) + 0.032 Val-tRNA(Val) + 0.003 Trp-tRNA(Trp) + 0.02 Tyr-tRNA(Tyr) + 0.001 pyridoxal 5'-phosphate + 0.466 ATP → 0.035 tRNA(Ala) + 0.932 GDP + 1.398 phosphate + 1.864 H+ + 0.011 tRNA(Cys) + 0.03 tRNA(Asp) + 0.032 tRNA(Glu) + 0.026 tRNA(Phe) + 0.025 tRNA(Gly) + 0.012 tRNA(His) + 0.024 tRNA(Ile) + 0.031 tRNA(Lys) + 0.046 tRNA(Leu) + 0.007 tRNA(Met) + 0.026 tRNA(Asn) + 0.018 tRNA(Pro) + 0.012 tRNA(Gln) + 0.016 tRNA(Arg) + 0.033 tRNA(Ser) + 0.027 tRNA(Thr) + 0.032 tRNA(Val) + 0.003 tRNA(Trp) + 0.02 tRNA(Tyr) + 0.466 capacity pm_translation + 0.466 ADP + 0.0233 capacity pm_folding + macromolecule YKL184W (P08432) in the cytoplasm. production reaction for YKL184W (µmol), no gene assigned.
- macromolecule YKL184W (P08432) [cytoplasm] + 2.97699 fwd efficiency ORNDC_enzyme [cytoplasm] → 0.466 compartment density for c [cytoplasm] + 0.466 compartment density for cell [cell]. ORNDC_enzyme concentration (µmol), encoded by SPE1 [YKL184W].